Lysine metabolism in Streptococcus pneumoniae 2080076
Subsystem of AGORA2 Streptococcus pneumoniae 2080076, a genome-scale metabolic model of Streptococcus pneumoniae 2080076, version 2.01. It holds 8 reactions and 8 genes.

- L-Aspartate 4-semialdehyde + Pyruvate <-> 4-hydroxy-tetrahydrodipicolinate + H2O + H+ in the cytosol. 4-hydroxy-tetrahydrodipicolinate synthase, encoded by 914144.3.955.peg.
- 4-hydroxy-tetrahydrodipicolinate + H+ + NADH <-> H2O + NAD+ + 2,3,4,5-Tetrahydrodipicolinate in the cytosol. 4-hydroxy-tetrahydrodipicolinate reductase, encoded by 914144.3.1451.peg.
- L-glutamate + H2O + H+ + 2,3,4,5-Tetrahydrodipicolinate -> LL-2,6-Diaminoheptanedioate + 2-Oxoglutarate in the cytosol. L,L-diaminopimelate aminotransferase (irreversible), encoded by 914144.3.1964.peg.
- 2-Oxoglutarate + N6-Acetyl-LL-2,6-diaminoheptanedioate <-> N Acetyl L 2 amino 6 oxopimelate + L-glutamate in the cytosol. Acetyl-L,L-diaminopimelate aminotransferase (EC 2.6.1.-), encoded by 914144.3.1963.peg.
- H2O + H+ + 2,3,4,5-Tetrahydrodipicolinate -> L-2-Amino-6-oxopimelate in the cytosol. 2,3,4,5-Tetrahydrodipicolinate conversion to L-2-Amino-6-oxopimelate (spontaneous), no gene assigned.
- H2O + N6-Acetyl-LL-2,6-diaminoheptanedioate -> LL-2,6-Diaminoheptanedioate + Acetate in the cytosol. N-acetyl-L,L-diaminopimelate deacetylase irreversible, encoded by AMCSP16_RS12710.
- meso-2,6-Diaminoheptanedioate + H+ -> CO2 + L-lysine in the cytosol. diaminopimelate decarboxylase (EC 4.1.1.20), encoded by AMCSP16_RS12050.
- H+ + L-lysine -> 1,5-Diaminopentane + CO2 in the cytosol. lysine decarboxylase (EC 4.1.1.18), encoded by AMCSP16_RS14385 or AMCSP16_RS07265.